Pathway: Metabolic pathways - Polymorphospora rubra (part 6 of 9)
KEGG pathway pry01100
Organism: Polymorphospora rubra (Prokaryotes > Bacteria > Actinomycetota > Polymorphospora)
Genes are placed on KEGG's reference pathway by orthology. The organism may not use every step.

Further reactions
- 3-Methylbenzyl alcohol <=> 3-Methylbenzaldehyde. 3-Methylbenzyl alcohol + NAD+ <=> 3-Methylbenzaldehyde + NADH + H+ (R05347, EC 1.1.1.90). Catalysed by aryl-alcohol dehydrogenase: Prubr_74330.
- Isopenicillin N <=> Penicillin N (R04147, EC 5.1.1.17). Catalysed by isopenicillin-N epimerase: Prubr_39970.
- 5,10-Methylenetetrahydromethanopterin <=> 5-Methyl-5,6,7,8-tetrahydromethanopterin. 5,10-Methylenetetrahydromethanopterin + Reduced coenzyme F420 <=> 5-Methyl-5,6,7,8-tetrahydromethanopterin + Coenzyme F420 (R04464, EC 1.5.98.2). Catalysed by 5,10-methylenetetrahydromethanopterin reductase: hmd_1 (Prubr_38560), Prubr_57330, Prubr_59130.
- Anthraniloyl-CoA <=> 2-Methylquinolin-4-ol. Anthraniloyl-CoA + 2 Malonyl-CoA <=> 2-Methylquinolin-4-ol + 3 CO2 + 3 CoA (R12049, EC 2.3.1.-). Catalysed by acyl carrier protein: acpP_1 (Prubr_06120), Prubr_44570, Prubr_44620, acpP_2 (Prubr_50540), Prubr_63380, Prubr_70220.
- Indoleglycerol phosphate <=> Indole. Indoleglycerol phosphate <=> Indole + D-Glyceraldehyde 3-phosphate (R02340, EC 4.2.1.20). Catalysed by tryptophan synthase alpha chain: trpA; tryptophan synthase beta chain: trpB_1; tryptophan synthase beta chain: trpB_2.
- Acetate <=> Acetyl-CoA. ATP + Acetate + CoA <=> AMP + Diphosphate + Acetyl-CoA (R00235, EC 6.2.1.1). Catalysed by acetyl-CoA synthetase: acsA_2 (Prubr_21700), Prubr_58670.
- 5,10-Methylenetetrahydrofolate <=> 5-Methyltetrahydrofolate. 5-Methyltetrahydrofolate + NAD+ <=> 5,10-Methylenetetrahydrofolate + NADH + H+ (R07168, EC 1.5.1.54). Catalysed by methylenetetrahydrofolate reductase (NADH): metF (Prubr_04220).
- 2-Oxo-3-hydroxy-4-phosphobutanoate <=> O-Phospho-4-hydroxy-L-threonine. O-Phospho-4-hydroxy-L-threonine + 2-Oxoglutarate <=> 2-Oxo-3-hydroxy-4-phosphobutanoate + L-Glutamate (R05085, EC 2.6.1.52). Catalysed by phosphoserine aminotransferase: serC.
- Pyridoxine phosphate <=> Pyridoxal phosphate. Pyridoxine phosphate + Oxygen <=> Hydrogen peroxide + Pyridoxal phosphate (R00278, EC 1.4.3.5). Catalysed by pyridoxamine 5'-phosphate oxidase: pdxH (Prubr_20220).
- L-4-Hydroxyphenylglycine + L-Arginine + L-Serine <=> Nocardicin G. 5 ATP + 3 L-4-Hydroxyphenylglycine + L-Arginine + L-Serine + H2O <=> 5 AMP + 5 Diphosphate + Nocardicin G + L-4-Hydroxyphenylglycyl-L-arginine (R10880). Catalysed by MbtH protein: mbtH_1 (Prubr_17370), mbtH_2 (Prubr_36760), Prubr_41090, Prubr_62040, Prubr_63290, Prubr_65190, mbtH_3 (Prubr_70910).
- D-Galactonate <=> 2-Dehydro-3-deoxy-D-galactonate. D-Galactonate <=> 2-Dehydro-3-deoxy-D-galactonate + H2O (R03033, EC 4.2.1.6). Catalysed by galactonate dehydratase: dgoA_1 (Prubr_59360), dgoA_2 (Prubr_67200).
- O-Phospho-L-serine <=> N-[(2S)-2-Amino-2-carboxyethyl]-L-glutamate. O-Phospho-L-serine + L-Glutamate <=> N-[(2S)-2-Amino-2-carboxyethyl]-L-glutamate + Orthophosphate (R11705, EC 2.5.1.140). Catalysed by N-(2-amino-2-carboxyethyl)-L-glutamate synthase: Prubr_62200.
- 2-[(L-Alanin-3-ylcarbamoyl)methyl]-2-hydroxybutanedioate <=> 2-[(2-Aminoethylcarbamoyl)methyl]-2-hydroxybutanedioate. 2-[(L-Alanin-3-ylcarbamoyl)methyl]-2-hydroxybutanedioate <=> 2-[(2-Aminoethylcarbamoyl)methyl]-2-hydroxybutanedioate + CO2 (R12309, EC 4.1.1.117). Catalysed by 2-[(L-alanin-3-ylcarbamoyl)methyl]-2-hydroxybutanedioate decarboxylase: lysA_4 (Prubr_61760).
- Cadaverine <=> 5-Aminopentanal. Cadaverine + 2-Oxoglutarate <=> 5-Aminopentanal + L-Glutamate (R12214, EC 2.6.1.82). Catalysed by putrescine aminotransferase: Prubr_51260.
- Thiamin monophosphate <=> Thiamine. Thiamin monophosphate + H2O <=> Thiamine + Orthophosphate (R02135, EC 3.1.3.100). Catalysed by ribosome biogenesis GTPase / thiamine phosphate phosphatase: rsgA_1 (Prubr_02510), rsgA_2 (Prubr_35450).
- L-Tryptophan <=> Tryptamine. L-Tryptophan <=> Tryptamine + CO2 (R00685, EC 4.1.1.105, 4.1.1.28). Catalysed by aromatic-L-amino-acid/L-tryptophan decarboxylase: Prubr_03120.
- 2-trans,6-trans-Farnesal <=> Farnesoic acid. 2-trans,6-trans-Farnesal + NAD+ + H2O <=> Farnesoic acid + NADH + H+ (R08146, EC 1.2.1.3). Catalysed by aldehyde dehydrogenase (NAD+): Prubr_33800, Prubr_52160.
- (S)-Allantoin <=> Allantoate. (S)-Allantoin + H2O <=> Allantoate (R02425, EC 3.5.2.5). Catalysed by allantoinase: Prubr_55110.
- L-Threonine <=> 2-Oxobutanoate. L-Threonine <=> 2-Oxobutanoate + Ammonia (R00996, EC 4.3.1.19). Catalysed by threonine dehydratase: Prubr_14050, Prubr_51190.
- (Gal)1 (GlcNAc)2 (S)1 <=> (Gal)1 (GlcNAc)1 (S)1. G13074 + H2O <=> G01391 + N-Acetyl-D-glucosamine (R07809, EC 3.2.1.52). Catalysed by hexosaminidase: Prubr_07700.
- (Gal)1 (GlcNAc)2 (S)2 <=> (Gal)1 (GlcNAc)1 (S)1. G13073 + H2O <=> G01391 + N-Acetyl-D-glucosamine 6-sulfate (R07810, EC 3.2.1.52). Catalysed by hexosaminidase: Prubr_07700.
- L-Cystathionine <=> L-Cysteine. L-Cystathionine + H2O <=> L-Cysteine + Ammonia + 2-Oxobutanoate (R01001, EC 4.4.1.1). Catalysed by cystathionine gamma-lyase: cysA (Prubr_39510).
- L-Tyrosine <=> Tyramine. L-Tyrosine <=> Tyramine + CO2 (R00736, EC 4.1.1.28). Catalysed by aromatic-L-amino-acid/L-tryptophan decarboxylase: Prubr_03120.
- Very-long-chain acyl-CoA <=> Very-long-chain alpha-carboxyacyl-CoA. ATP + Very-long-chain acyl-CoA + HCO3- <=> ADP + Orthophosphate + Very-long-chain alpha-carboxyacyl-CoA (R13256, EC 6.4.1.-). Catalysed by acetyl-CoA/propionyl-CoA/long-chain acyl-CoA carboxylase, biotin carboxylase, biotin carboxyl carrier protein: Prubr_34060; propionyl-CoA/long-chain acyl-CoA carboxylase carboxyl transferase subunit: Prubr_34160.
- (2R)-O-Phospho-3-sulfolactate <=> (2R)-3-Sulfolactate. (2R)-O-Phospho-3-sulfolactate + H2O <=> (2R)-3-Sulfolactate + Orthophosphate (R05789, EC 3.1.3.71). Catalysed by 2-phosphosulfolactate phosphatase: Prubr_23360.
- (2R)-3-Sulfolactate <=> 3-Sulfopyruvate. (2R)-3-Sulfolactate + NAD+ <=> 3-Sulfopyruvate + NADH + H+ (R07136, EC 1.1.1.37). Catalysed by malate dehydrogenase: mdh.
- L-Arginine <=> L-Ornithine + Urea. L-Arginine + H2O <=> L-Ornithine + Urea (R00551, EC 3.5.3.1). Catalysed by arginase: Prubr_38320, argI2 (Prubr_69380).
- 3-Oxopropanoate <=> Acetyl-CoA. 3-Oxopropanoate + CoA + NAD+ <=> Acetyl-CoA + CO2 + NADH + H+ (R00705, EC 1.2.1.18, 1.2.1.27). Catalysed by malonate-semialdehyde dehydrogenase (acetylating) / methylmalonate-semialdehyde dehydrogenase: mmsA (Prubr_01360).
- 3-Oxopropanoate <=> Acetyl-CoA. 3-Oxopropanoate + CoA + NADP+ <=> Acetyl-CoA + CO2 + NADPH + H+ (R00706, EC 1.2.1.18). Catalysed by malonate-semialdehyde dehydrogenase (acetylating) / methylmalonate-semialdehyde dehydrogenase: mmsA.
- p-Cumate <=> cis-2,3-Dihydroxy-2,3-dihydro-p-cumate. p-Cumate + Oxygen + NADH + H+ <=> cis-2,3-Dihydroxy-2,3-dihydro-p-cumate + NAD+ (R05247, EC 1.14.12.25). Catalysed by p-cumate 2,3-dioxygenase subunit alpha: Prubr_43530; p-cumate 2,3-dioxygenase subunit beta: hcaF (Prubr_43520).
- Cyclohexane-1-carboxylate <=> Cyclohexane-1-carbonyl-CoA. Cyclohexane-1-carboxylate + CoA + ATP <=> Cyclohexane-1-carbonyl-CoA + AMP + Diphosphate (R05620, EC 6.2.1.-). Catalysed by cyclohexanecarboxylate-CoA ligase: Prubr_50140, Prubr_57980.
- Cyclohexane-1-carbonyl-CoA <=> Cyclohex-1-ene-1-carbonyl-CoA. Cyclohexane-1-carbonyl-CoA + Acceptor <=> Cyclohex-1-ene-1-carbonyl-CoA + Reduced acceptor (R05619, EC 1.3.-.-). Catalysed by cyclohexanecarboxyl-CoA dehydrogenase: Prubr_57990.
- L-Ribulose 5-phosphate <=> D-Xylulose 5-phosphate (R05850, EC 5.1.3.4). Catalysed by L-ribulose-5-phosphate 4-epimerase: araD_1 (Prubr_51430), araD_2 (Prubr_51880).
- D-Galacturonate <=> D-Tagaturonate (R01983, EC 5.3.1.12). Catalysed by glucuronate isomerase: uxaC.
- Acetoacetate <=> (R)-3-Hydroxybutanoate. (R)-3-Hydroxybutanoate + NAD+ <=> Acetoacetate + NADH + H+ (R01361, EC 1.1.1.30). Catalysed by 3-hydroxybutyrate dehydrogenase: bdh (Prubr_48550).
- dTDP-3,4-dioxo-2,6-dideoxy-D-glucose <=> dTDP-4-oxo-2,6-dideoxy-D-allose. dTDP-3,4-dioxo-2,6-dideoxy-D-glucose + NADPH + H+ <=> dTDP-4-oxo-2,6-dideoxy-D-allose + NADP+ (R11051, EC 1.1.1.-). Catalysed by NDP-hexose C3-ketoreductase / dTDP-4-oxo-2-deoxy-alpha-D-pentos-2-ene 2,3-reductase: Prubr_20260.
- dTDP-3-methyl-4-oxo-2,6-dideoxy-D-glucose <=> dTDP-3-methyl-4-oxo-2,6-dideoxy-L-allose (R08934, EC 5.1.3.-). Catalysed by 5-epimerase: rfbC (Prubr_24740).
- dTDP-4-oxo-2,6-dideoxy-D-allose <=> dTDP-4-oxo-2,6-dideoxy-L-mannose (R06433, EC 5.1.3.-). Catalysed by 5-epimerase: rfbC.
- dTDP-3-N,N-dimethylamino-2,3,6-trideoxy-4-keto-D-glucose <=> dTDP-3-N,N-dimethylamino-4-oxo-2,3,6-trideoxy-L-allose (R11046, EC 5.1.3.-). Catalysed by 5-epimerase: rfbC.
- (Z)-3-Ureidoacrylate peracid <=> (Z)-3-Peroxyaminoacrylate. (Z)-3-Ureidoacrylate peracid + H2O <=> (Z)-3-Peroxyaminoacrylate + Carbamate (R09947, EC 3.5.1.110). Catalysed by ureidoacrylate peracid hydrolase: Prubr_69030.
- 3-Aminopropanal <=> beta-Alanine. 3-Aminopropanal + NAD+ + H2O <=> beta-Alanine + NADH + H+ (R00904, EC 1.2.1.3). Catalysed by aldehyde dehydrogenase (NAD+): Prubr_33800, Prubr_52160.
- 8-Amino-7-(carboxyamino)nonanoate <=> Dethiobiotin. 8-Amino-7-(carboxyamino)nonanoate + ATP <=> Dethiobiotin + ADP + Orthophosphate (R12934, EC 6.3.3.3). Catalysed by dethiobiotin synthetase: bioD.
- D-Glucose 1-phosphate <=> CDP-glucose. CTP + D-Glucose 1-phosphate <=> Diphosphate + CDP-glucose (R00956, EC 2.7.7.33). Catalysed by glucose-1-phosphate cytidylyltransferase: Prubr_38130.
- CDP-3,6-dideoxy-D-glucose <=> CDP-3,6-dideoxy-D-mannose (R04266, EC 5.1.3.10). Catalysed by CDP-paratose 2-epimerase: Prubr_24400.
- L-Glutamate + L-Cysteine <=> gamma-L-Glutamyl-L-cysteine. ATP + L-Glutamate + L-Cysteine <=> ADP + Orthophosphate + gamma-L-Glutamyl-L-cysteine (R00894, EC 6.3.2.2). Catalysed by glutamate---cysteine ligase / carboxylate-amine ligase: Prubr_36160.
- 1D-myo-Inositol 3-phosphate <=> myo-Inositol. 1D-myo-Inositol 3-phosphate + H2O <=> myo-Inositol + Orthophosphate (R01187, EC 3.1.3.25). Catalysed by myo-inositol-1(or 4)-monophosphatase: suhB (Prubr_41960), Prubr_43840, Prubr_53310.
- N4-Acetylaminobutanal <=> 4-Acetamidobutanoate. N4-Acetylaminobutanal + NAD+ + H2O <=> 4-Acetamidobutanoate + NADH + H+ (R05050, EC 1.2.1.3). Catalysed by aldehyde dehydrogenase (NAD+): Prubr_33800, Prubr_52160.
- 5-Hydroxy-L-tryptophan <=> Serotonin. 5-Hydroxy-L-tryptophan <=> Serotonin + CO2 (R02701, EC 4.1.1.28). Catalysed by aromatic-L-amino-acid/L-tryptophan decarboxylase: Prubr_03120.
- 3,4-Dihydroxy-L-phenylalanine <=> Dopamine. 3,4-Dihydroxy-L-phenylalanine <=> Dopamine + CO2 (R02080, EC 4.1.1.28). Catalysed by aromatic-L-amino-acid/L-tryptophan decarboxylase: Prubr_03120.
- 1-Acyl-sn-glycerol 3-phosphate <=> Phosphatidate. Phosphatidate + CoA <=> 1-Acyl-sn-glycerol 3-phosphate + Acyl-CoA (R02241, EC 2.3.1.51). Catalysed by 1-acyl-sn-glycerol-3-phosphate acyltransferase: plsC_1 (Prubr_04480), Prubr_08560, Prubr_39490.
- 2,7-Dihydroxy-5-methyl-1-naphthoate <=> 2-Hydroxy-7-methoxy-5-methyl-1-naphthoate. S-Adenosyl-L-methionine + 2,7-Dihydroxy-5-methyl-1-naphthoate <=> S-Adenosyl-L-homocysteine + 2-Hydroxy-7-methoxy-5-methyl-1-naphthoate (R10963, EC 2.1.1.303). Catalysed by 2,7-dihydroxy-5-methyl-1-naphthoate 7-O-methyltransferase: Prubr_63830.
- (S)-3-Chloro-beta-tyrosyl-[pcp] <=> (S)-3-Chloro-4,5-dihydroxy-beta-phenylalanyl-[pcp]. (S)-3-Chloro-beta-tyrosyl-[pcp] + FADH2 + Oxygen <=> (S)-3-Chloro-4,5-dihydroxy-beta-phenylalanyl-[pcp] + FAD + H2O (R10731, EC 1.14.14.15). Catalysed by two-component FAD-dependent monooxygenase: Prubr_50750.
- dTDP-4-oxo-6-deoxy-D-glucose <=> dTDP-4-amino-4,6-dideoxy-D-glucose. dTDP-4-amino-4,6-dideoxy-D-glucose + 2-Oxoglutarate <=> dTDP-4-oxo-6-deoxy-D-glucose + L-Glutamate (R02773, EC 2.6.1.33). Catalysed by dTDP-4-amino-4,6-dideoxy-D-glucose transaminase: Prubr_33310.
- Sedoheptulose 7-phosphate <=> D-glycero-alpha-D-manno-Heptose 7-phosphate (R09769, EC 5.3.1.28). Catalysed by D-sedoheptulose 7-phosphate isomerase: gmhA.
- Prephenate <=> 3-(4-Hydroxyphenyl)pyruvate. Prephenate + NAD+ <=> 3-(4-Hydroxyphenyl)pyruvate + CO2 + NADH + H+ (R01728, EC 1.3.1.12). Catalysed by prephenate dehydrogenase: Prubr_28770.
- Benzyl alcohol <=> Benzaldehyde. Benzyl alcohol + NAD+ <=> Benzaldehyde + NADH + H+ (R01763, EC 1.1.1.90). Catalysed by aryl-alcohol dehydrogenase: Prubr_74330.
- Pectin <=> Pectate. Pectin + n H2O <=> n Methanol + Pectate (R02362, EC 3.1.1.11). Catalysed by pectinesterase: Prubr_52980.
- L-Arogenate <=> L-Phenylalanine. L-Arogenate <=> L-Phenylalanine + H2O + CO2 (R00691, EC 4.2.1.51). Catalysed by prephenate dehydratase: Prubr_25850.
- L-Glutamate 5-semialdehyde <=> L-Glutamate. L-Glutamate 5-semialdehyde + NADP+ + H2O <=> L-Glutamate + NADPH + H+ (R13148, EC 1.2.1.88). Catalysed by 1-pyrroline-5-carboxylate dehydrogenase: putA_1 (Prubr_13180).
- Sphingosine 1-phosphate <=> Ethanolamine phosphate. Sphingosine 1-phosphate <=> Ethanolamine phosphate + Hexadecenal (R06516, EC 4.1.2.27). Catalysed by sphinganine-1-phosphate aldolase: Prubr_16510.
- Starch <=> D-Glucose 1-phosphate. Starch + Orthophosphate <=> Amylose + D-Glucose 1-phosphate (R02111, EC 2.4.1.1). Catalysed by 4-alpha-glucanotransferase: Prubr_33410.
- UDP-N-acetyl-D-mannosamine <=> UDP-N-acetyl-D-mannosaminouronate. UDP-N-acetyl-D-mannosamine + 2 NAD+ + H2O <=> UDP-N-acetyl-D-mannosaminouronate + 2 NADH + 2 H+ (R03317, EC 1.1.1.336). Catalysed by UDP-N-acetyl-D-mannosaminuronic acid dehydrogenase: Prubr_68790.
- Hexadecanoic acid <=> Palmitoyl-CoA. ATP + Hexadecanoic acid + CoA <=> AMP + Palmitoyl-CoA + Diphosphate (R01280, EC 6.2.1.3). Catalysed by long-chain-fatty-acid---CoA ligase: Prubr_03530, fadD_1 (Prubr_04570), fadD_2 (Prubr_31860), Prubr_43010, Prubr_52220, fadD_3 (Prubr_63600).
- Ubiquinone + NADH + H+ => Ubiquinol + NAD+. Ubiquinone + NADH + H+ + 4 H+ <=> Ubiquinol + NAD+ + 4 H+ (R11945, EC 7.1.1.2). Catalysed by NADH-quinone oxidoreductase subunit A: nuoA (Prubr_22080), Prubr_32080; NADH-quinone oxidoreductase subunit B: Prubr_16480, nuoB1 (Prubr_22070); NADH-quinone oxidoreductase subunit C: Prubr_16450, nuoC (Prubr_22060); NADH-quinone oxidoreductase subunit D: nuoD2 (Prubr_22050), nuoD1 (Prubr_30040); NADH-quinone oxidoreductase subunit E: Prubr_22040; NADH-quinone oxidoreductase subunit F: nuoF (Prubr_22030); NADH-quinone oxidoreductase subunit G: nuoG (Prubr_22020); NADH-quinone oxidoreductase subunit H: nuoH_1 (Prubr_16440), nuoH_2 (Prubr_22010); NADH-quinone oxidoreductase subunit I: nuoI2 (Prubr_16430), nuoI (Prubr_22000); NADH-quinone oxidoreductase subunit J: Prubr_16420, nuoJ (Prubr_21990); NADH-quinone oxidoreductase subunit K: nuoK1 (Prubr_16410), nuoK (Prubr_21980); NADH-quinone oxidoreductase subunit L: Prubr_16400, nuoL (Prubr_21970); NADH-quinone oxidoreductase subunit M: Prubr_16390, Prubr_21960; NADH-quinone oxidoreductase subunit N: nuoN_1 (Prubr_16380), nuoN_2 (Prubr_21950).
- D-Ribose 5-phosphate <=> 5-Phospho-alpha-D-ribose 1-diphosphate. ATP + D-Ribose 5-phosphate <=> AMP + 5-Phospho-alpha-D-ribose 1-diphosphate (R01049, EC 2.7.6.1). Catalysed by ribose-phosphate pyrophosphokinase: prsA (Prubr_33050).
- D-Ribose 5-phosphate + D-Glyceraldehyde 3-phosphate + L-Glutamine <=> Pyridoxal phosphate. D-Ribose 5-phosphate + D-Glyceraldehyde 3-phosphate + L-Glutamine <=> Pyridoxal phosphate + L-Glutamate + 3 H2O + Orthophosphate (R10089, EC 4.3.3.6). Catalysed by pyridoxal 5'-phosphate synthase pdxS subunit: pdxS (Prubr_48460); pyridoxal 5'-phosphate synthase pdxT subunit: pdxT (Prubr_48470).
- 2-Oxoadipate <=> Glutaryl-CoA. 2-Oxoadipate + CoA + NAD+ <=> Glutaryl-CoA + CO2 + NADH + H+ (R01933, EC 1.2.1.-). Catalysed by dihydrolipoyl dehydrogenase: pdhD_1.
- Malonyl-[acyl-carrier protein] + Hexadecanoyl-[acp] <=> 3-Oxostearoyl-[acp]. Hexadecanoyl-[acp] + Malonyl-[acyl-carrier protein] <=> 3-Oxostearoyl-[acp] + Acyl-carrier protein + CO2 (R07762, EC 2.3.1.179). Catalysed by 3-oxoacyl-[acyl-carrier-protein] synthase II: fabF.
- 3-Oxostearoyl-[acp] <=> (3R)-3-Hydroxyoctadecanoyl-[acyl-carrier protein]. 3-Oxostearoyl-[acp] + NADPH + H+ <=> (3R)-3-Hydroxyoctadecanoyl-[acyl-carrier protein] + NADP+ (R07763, EC 1.1.1.100). Catalysed by 3-oxoacyl-[acyl-carrier protein] reductase: fabG_2, Prubr_08110, fabG_3, Prubr_24430, Prubr_32330, Prubr_36240, fabG-2, Prubr_51060, Prubr_52190, Prubr_57940, yjdA.
- Retinol <=> Retinal. Retinol + NAD+ <=> Retinal + NADH + H+ (R02124, EC 1.1.1.1). Catalysed by alcohol dehydrogenase, propanol-preferring: Prubr_67740, Prubr_69500.
- CoA <=> Acyl-carrier protein. CoA + Apo-[acyl-carrier protein] <=> Adenosine 3',5'-bisphosphate + Acyl-carrier protein (R01625, EC 2.7.8.7, 2.7.8.-). Catalysed by holo-[acyl-carrier protein] synthase: acpS (Prubr_15400); 4'-phosphopantetheinyl transferase: Prubr_44650.
- Acyl-carrier protein <=> Pantetheine 4'-phosphate. Acyl-carrier protein + H2O <=> Pantetheine 4'-phosphate + Apo-[acyl-carrier protein] (R01623, EC 3.1.4.14). Catalysed by [acyl-carrier-protein] phosphodiesterase: Prubr_62650.
- Hexadecanoyl-[acp] <=> Hexadecenoyl-[acyl-carrier protein]. Hexadecanoyl-[acp] + 2 Reduced ferredoxin + Oxygen + 2 H+ <=> Hexadecenoyl-[acyl-carrier protein] + 2 Oxidized ferredoxin + 2 H2O (R08161, EC 1.14.19.2). Catalysed by acyl-[acyl-carrier protein] desaturase: Prubr_48690.
- Malonyl-CoA <=> 3-Hydroxyhexadeca-4,6,8,10,12,14-hexaenoyl-[acp]. 8 Malonyl-CoA + 7 NADPH + 7 H+ + Acyl-carrier protein <=> 3-Hydroxyhexadeca-4,6,8,10,12,14-hexaenoyl-[acp] + 8 CoA + 8 CO2 + 6 H2O + 7 NADP+ (R11435). Catalysed by enediyne polyketide synthase: Prubr_36670.
- Acetoacetyl-CoA <=> Acetoacetate. ATP + Acetoacetate + CoA <=> AMP + Diphosphate + Acetoacetyl-CoA (R01357, EC 6.2.1.16). Catalysed by acetoacetyl-CoA synthetase: acsA_1 (Prubr_13880).
- Acetoacetyl-CoA <=> (S)-3-Hydroxybutanoyl-CoA. (S)-3-Hydroxybutanoyl-CoA + NADP+ <=> Acetoacetyl-CoA + NADPH + H+ (R01976, EC 1.1.1.157). Catalysed by 3-hydroxybutyryl-CoA dehydrogenase: Prubr_23210, Prubr_37790, paaH, Prubr_50200, Prubr_50210, Prubr_50280.
- (S)-3-Hydroxybutanoyl-CoA <=> (R)-3-Hydroxybutanoyl-CoA (R03276, EC 5.1.2.3). Catalysed by 3-hydroxyacyl-CoA dehydrogenase / enoyl-CoA hydratase / 3-hydroxybutyryl-CoA epimerase: Prubr_74230.
- 3-Oxopropanoate <=> beta-Alanine. beta-Alanine + 2-Oxoglutarate <=> 3-Oxopropanoate + L-Glutamate (R00908, EC 2.6.1.19). Catalysed by 4-aminobutyrate aminotransferase: Prubr_01370.
- Propanoyl-CoA <=> Propanoyl phosphate. Propanoyl-CoA + Orthophosphate <=> Propanoyl phosphate + CoA (R00921, EC 2.3.1.8). Catalysed by phosphate acetyltransferase: pta.
- Propanoyl-CoA <=> 2-Methylacetoacetyl-CoA. Propanoyl-CoA + Acetyl-CoA <=> CoA + 2-Methylacetoacetyl-CoA (R00927, EC 2.3.1.16). Catalysed by acetyl-CoA acyltransferase: fadA_1, fadA_2, Prubr_43130.
- Propanoyl-CoA <=> Enzyme N6-(S-propyldihydrolipoyl)lysine. Propanoyl-CoA + Enzyme N6-(dihydrolipoyl)lysine <=> CoA + Enzyme N6-(S-propyldihydrolipoyl)lysine (R10998, EC 2.3.1.168). Catalysed by 2-oxoisovalerate dehydrogenase E2 component (dihydrolipoyl transacylase): Prubr_24000, Prubr_70090.
- 2,5-Dichloro-4-oxohex-2-enedioate <=> 2,5-Dichloro-carboxymethylenebut-2-en-4-olide. 2,5-Dichloro-carboxymethylenebut-2-en-4-olide + H2O <=> 2,5-Dichloro-4-oxohex-2-enedioate (R06835, EC 3.1.1.45). Catalysed by carboxymethylenebutenolidase: Prubr_14310.
- L-Glutamate <=> L-Glutamine. L-Glutamine + H2O <=> L-Glutamate + Ammonia (R00256, EC 3.5.1.2, 6.3.5.5). Catalysed by carbamoyl-phosphate synthase large subunit: carB; carbamoyl-phosphate synthase small subunit: carA; phosphoribosylformylglycinamidine synthase subunit PurQ / glutaminase: purL_2.
- 2-Oxoglutarate <=> L-Glutamate. 2 L-Glutamate + NADP+ <=> L-Glutamine + 2-Oxoglutarate + NADPH + H+ (R00114, EC 1.4.1.13). Catalysed by glutamate synthase (NADPH) large chain: Prubr_03200; glutamate synthase (NADPH) small chain: Prubr_03190.
- L-Glutamate <=> (S)-1-Pyrroline-5-carboxylate. (S)-1-Pyrroline-5-carboxylate + NAD+ + 2 H2O <=> L-Glutamate + NADH + H+ (R00707, EC 1.2.1.88). Catalysed by 1-pyrroline-5-carboxylate dehydrogenase: putA_1.
- 2-Oxoglutarate <=> L-Glutamate. L-Glutamate + NAD+ + H2O <=> 2-Oxoglutarate + Ammonia + NADH + H+ (R00243, EC 1.4.1.2). Catalysed by glutamate dehydrogenase: Prubr_38360.
- Glycine + 2-Oxoglutarate <=> Glyoxylate + L-Glutamate. Glycine + H2O + Oxygen <=> Glyoxylate + Ammonia + Hydrogen peroxide (R00366, EC 1.4.3.3). Catalysed by D-amino-acid oxidase: Prubr_00970.
- L-erythro-4-Hydroxyglutamate <=> L-1-Pyrroline-3-hydroxy-5-carboxylate. L-1-Pyrroline-3-hydroxy-5-carboxylate + NAD+ + 2 H2O <=> L-erythro-4-Hydroxyglutamate + NADH + H+ (R04444, EC 1.2.1.88). Catalysed by 1-pyrroline-5-carboxylate dehydrogenase: putA_1.
- L-erythro-4-Hydroxyglutamate <=> L-1-Pyrroline-3-hydroxy-5-carboxylate. L-1-Pyrroline-3-hydroxy-5-carboxylate + NADP+ + 2 H2O <=> L-erythro-4-Hydroxyglutamate + NADPH + H+ (R04445, EC 1.2.1.88). Catalysed by 1-pyrroline-5-carboxylate dehydrogenase: putA_1.
- L-erythro-4-Hydroxyglutamate <=> L-4-Hydroxyglutamate semialdehyde. L-erythro-4-Hydroxyglutamate + NADH + H+ <=> L-4-Hydroxyglutamate semialdehyde + NAD+ + H2O (R05051, EC 1.2.1.88). Catalysed by 1-pyrroline-5-carboxylate dehydrogenase: putA_1.
- Glyoxylate <=> Glycolate. Glycolate + Acceptor <=> Glyoxylate + Reduced acceptor (R00476, EC 1.1.99.14). Catalysed by glycolate dehydrogenase FAD-linked subunit: Prubr_31060; glycolate dehydrogenase FAD-binding subunit: Prubr_22610.
- Pyridoxine <=> Pyridoxine phosphate. ATP + Pyridoxine <=> ADP + Pyridoxine phosphate (R01909, EC 2.7.1.35). Catalysed by pyridoxine kinase: pdxY (Prubr_65620).
- Glycine <=> L-2-Amino-3-oxobutanoic acid. Acetyl-CoA + Glycine <=> CoA + L-2-Amino-3-oxobutanoic acid (R00371, EC 2.3.1.29). Catalysed by glycine C-acetyltransferase: Prubr_71490.
- Glycine <=> L-Threonine. L-Threonine <=> Glycine + Acetaldehyde (R00751, EC 4.1.2.48). Catalysed by threonine aldolase: Prubr_04340.
- Acetate <=> Acetyl adenylate. ATP + Acetate <=> Diphosphate + Acetyl adenylate (R00316, EC 6.2.1.1). Catalysed by acetyl-CoA synthetase: acsA_2, Prubr_58670.
- Acetyl adenylate <=> Acetyl-CoA. Acetyl adenylate + CoA <=> AMP + Acetyl-CoA (R00236, EC 6.2.1.1). Catalysed by acetyl-CoA synthetase: acsA_2, Prubr_58670.
- Acetaldehyde <=> Acetate. Acetaldehyde + NAD+ + H2O <=> Acetate + NADH + H+ (R00710, EC 1.2.1.3). Catalysed by aldehyde dehydrogenase (NAD+): Prubr_33800, Prubr_52160.
- Acetaldehyde <=> Acetate. Acetaldehyde + NADP+ + H2O <=> Acetate + NADPH + H+ (R00711, EC 1.2.1.-). Catalysed by aldehyde dehydrogenase: Prubr_13630.
- Pyruvate <=> L-Cysteine. L-Cysteine + H2O <=> Hydrogen sulfide + Pyruvate + Ammonia (R00782, EC 4.4.1.1, 4.4.1.28). Catalysed by cystathionine gamma-lyase: cysA; L-cysteine desulfidase: Prubr_22400.
- L-Cystine <=> Thiocysteine. L-Cystine + H2O <=> Pyruvate + Ammonia + Thiocysteine (R02408, EC 4.4.1.1). Catalysed by cystathionine gamma-lyase: cysA.
- D-Alanine <=> D-Alanyl-D-alanine. ATP + 2 D-Alanine <=> ADP + Orthophosphate + D-Alanyl-D-alanine (R01150, EC 6.3.2.4). Catalysed by D-alanine-D-alanine ligase: ddlA_1 (Prubr_25030), ddlA_2 (Prubr_39530).
- Pyruvate <=> Mercaptopyruvate. Mercaptopyruvate + Thioredoxin <=> Hydrogen sulfide + Pyruvate + Thioredoxin disulfide (R03105, EC 2.8.1.2). Catalysed by thiosulfate/3-mercaptopyruvate sulfurtransferase: Prubr_24710, Prubr_31270, sseA (Prubr_41660), Prubr_59810.
- L-Cysteine <=> D-Cysteine (R00903, EC 5.1.1.10). Catalysed by amino-acid racemase: Prubr_71500.
- Pyruvate <=> Acetate. Pyruvate + Ubiquinone + H2O <=> Acetate + Ubiquinol + CO2 (R03145, EC 1.2.5.1). Catalysed by pyruvate dehydrogenase (quinone): Prubr_56150.
- L-Cysteine + [Enzyme]-cysteine <=> [Enzyme]-S-sulfanylcysteine. [Enzyme]-cysteine + L-Cysteine <=> [Enzyme]-S-sulfanylcysteine + L-Alanine (R07460, EC 2.8.1.7). Catalysed by cysteine desulfurase: Prubr_04860, iscS (Prubr_38750).
- Phosphoenolpyruvate <=> Pyruvate. Nucleoside triphosphate + Pyruvate <=> NDP + Phosphoenolpyruvate (R02320, EC 2.7.1.40). Catalysed by pyruvate kinase: Prubr_03160.
- Phosphoenolpyruvate <=> Enolpyruvoyl-2-diphospho-5'-guanosine. Phosphoenolpyruvate + GTP <=> Enolpyruvoyl-2-diphospho-5'-guanosine + Diphosphate (R12646, EC 2.7.7.105). Catalysed by 2-phospho-L-lactate/phosphoenolpyruvate guanylyltransferase: Prubr_39480.
- Enolpyruvoyl-2-diphospho-5'-guanosine <=> Dehydro coenzyme F420-0. Enolpyruvoyl-2-diphospho-5'-guanosine + 7,8-Didemethyl-8-hydroxy-5-deazariboflavin <=> GMP + Dehydro coenzyme F420-0 (R12648, EC 2.7.8.28). Catalysed by LPPG:FO 2-phospho-L-lactate transferase: cofD.
- Oxaloacetate <=> L-Aspartate. L-Aspartate + H2O + Oxygen <=> Oxaloacetate + Ammonia + Hydrogen peroxide (R00357, EC 1.4.3.16). Catalysed by L-aspartate oxidase: nadB.
- 2-Oxoglutarate <=> Succinyl-CoA. 2-Oxoglutarate + CoA + NAD+ <=> Succinyl-CoA + CO2 + NADH + H+ (R08549, EC 1.2.1.105). Catalysed by dihydrolipoyl dehydrogenase: pdhD_1; multifunctional 2-oxoglutarate metabolism enzyme: kgd.
- D-Glutamate <=> D-Glutamine. D-Glutamine + H2O <=> D-Glutamate + Ammonia (R01579, EC 3.5.1.2). Catalysed by phosphoribosylformylglycinamidine synthase subunit PurQ / glutaminase: purL_2.
- L-Glutamine <=> D-Glutamine (R00579, EC 5.1.1.10). Catalysed by amino-acid racemase: Prubr_71500.
- (3S)-Citramalyl-CoA <=> Itaconyl-CoA. (3S)-Citramalyl-CoA <=> Itaconyl-CoA + H2O (R02491, EC 4.2.1.56). Catalysed by itaconyl-CoA hydratase: Prubr_51730.
- 2-Hydroxy-6-oxoocta-2,4,7-trienoate <=> 3-Vinylcatechol. 3-Vinylcatechol + Oxygen <=> 2-Hydroxy-6-oxoocta-2,4,7-trienoate (R05404, EC 1.13.11.2). Catalysed by catechol 2,3-dioxygenase: Prubr_58070.
- 2-Methylpropanoyl-CoA <=> 2-Methylprop-2-enoyl-CoA. 2-Methylpropanoyl-CoA + Acceptor <=> 2-Methylprop-2-enoyl-CoA + Reduced acceptor (R02661, EC 1.3.8.5, 1.3.8.7). Catalysed by acyl-CoA dehydrogenase: Prubr_44070, acd_1, Prubr_44640, acd_2, acd_3, acd_4, Prubr_74350; short-chain 2-methylacyl-CoA dehydrogenase: Prubr_24600.
- 2-Methylprop-2-enoyl-CoA <=> (S)-3-Hydroxyisobutyryl-CoA. 2-Methylprop-2-enoyl-CoA + H2O <=> (S)-3-Hydroxyisobutyryl-CoA (R04224, EC 4.2.1.17). Catalysed by enoyl-CoA hydratase: paaG_3, Prubr_44040; 3-hydroxyacyl-CoA dehydrogenase / enoyl-CoA hydratase / 3-hydroxybutyryl-CoA epimerase: Prubr_74230.
- (S)-3-Hydroxyisobutyrate <=> (S)-Methylmalonate semialdehyde. (S)-3-Hydroxyisobutyrate + NAD+ <=> (S)-Methylmalonate semialdehyde + NADH + H+ (R05066, EC 1.1.1.31). Catalysed by 3-hydroxyisobutyrate dehydrogenase: Prubr_52760.
- (S)-Methylmalonate semialdehyde <=> Propanoyl-CoA. (S)-Methylmalonate semialdehyde + CoA + NAD+ <=> Propanoyl-CoA + CO2 + NADH + H+ (R00935, EC 1.2.1.27). Catalysed by malonate-semialdehyde dehydrogenase (acetylating) / methylmalonate-semialdehyde dehydrogenase: mmsA.
- (S)-Methylmalonate semialdehyde <=> Methylmalonate. (S)-Methylmalonate semialdehyde + NAD+ + H2O <=> Methylmalonate + NADH + H+ (R03869, EC 1.2.1.3). Catalysed by aldehyde dehydrogenase (NAD+): Prubr_33800, Prubr_52160.
- 2-Methylpropanoyl-CoA <=> [Dihydrolipoyllysine-residue (2-methylpropanoyl)transferase] S-(2-methylpropanoyl)dihydrolipoyllysine. 2-Methylpropanoyl-CoA + Enzyme N6-(dihydrolipoyl)lysine <=> CoA + [Dihydrolipoyllysine-residue (2-methylpropanoyl)transferase] S-(2-methylpropanoyl)dihydrolipoyllysine (R02662, EC 2.3.1.168). Catalysed by 2-oxoisovalerate dehydrogenase E2 component (dihydrolipoyl transacylase): Prubr_24000, Prubr_70090.
- Phenylpyruvate <=> 2-Hydroxyphenylacetate. Phenylpyruvate + Oxygen <=> 2-Hydroxyphenylacetate + CO2 (R01372, EC 1.13.11.27). Catalysed by 4-hydroxyphenylpyruvate dioxygenase: Prubr_69690.
- 2-Phenylacetamide <=> Phenylacetic acid. 2-Phenylacetamide + H2O <=> Phenylacetic acid + Ammonia (R02540, EC 3.5.1.4). Catalysed by amidase: amiB2 (Prubr_14060), Prubr_28290, Prubr_43800, Prubr_66620.
- Maleylpyruvate <=> 3-Fumarylpyruvate (R03868, EC 5.2.1.4). Catalysed by maleylpyruvate isomerase: Prubr_02520.
